One subsystem of Path2Models BMID000000141059, a genome-scale metabolic model of Streptococcus agalactiae serotype III (strain NEM316): 1 reaction and 4 genes.
The model assigns no subsystems; reactions are grouped by the KEGG pathway of their KEGG reaction, so a group may be only a fragment of its pathway. Arrows are two-way because the pipeline did not curate directions.

- H(+) + malonyl-CoA(5-) + ADP + phosphate <=> acetyl-CoA(4-) + ATP + bicarbonate in the intracellular. Acetyl-CoA:carbon-dioxide ligase (ADP-forming) (EC 6.4.1.2), encoded by gbs0337 or gbs0339 or gbs0340 or gbs0341.

Genes: gbs0337, gbs0339, gbs0340, gbs0341

Subsystem: Tetracycline biosynthesis